BPE_RA6 (Devlin-Moyer/macaw): Carotenoid biosynthesis
Organism: an organism or community that the file does not name
3 reactions and 2 genes.

reaction | equation | compartment | EC | gene rule | PMID
geranylgeranyl-diphosphate:geranylgeranyl-diphosphate geranylgeranyltransferase | 2 Geranylgeranyl diphosphate <-> Diphosphate + Prephytoene diphosphate | system | 2.5.1.32, 2.5.1.99 | BP1219 or BP1220 | -
prephytoene diphosphate:geranylgeranyl-diphosphate geranylgeranyltransferase | Prephytoene diphosphate <-> Diphosphate + 15-cis-Phytoene | system | 2.5.1.32 | BP1219 or BP1220 | -
prephytoene diphosphate:geranylgeranyl-diphosphate geranylgeranyltransferase | Prephytoene diphosphate -> Diphosphate + all-trans-Phytoene | system | 2.5.1.32, 2.5.1.99 | BP1219 or BP1220 | -